One subsystem of Generated by homology with MetaCyc database (JunGeng/Microbiota-D3), a genome-scale metabolic model of Methanosphaera stadtmanae DSM 3091: 4 reactions and 4 genes.

- beta-D-fructose 1,6-bisphosphate ⇌ glycerone phosphate + D-glyceraldehyde 3-phosphate in the system. fructose-bisphosphate aldolase;fructose-1,6-bisphosphate aldolase;D-fructose-1,6-bisphosphate D-glyceraldehyde-3-phosphate-lyase (glycerone-phosphate-forming);fructose bisphosphate aldolase;D-fructose 1,6-bisphosphate aldolase (EC 4.1.2.13), encoded by MSP_RS00450 [WP_011405709.1]. Rhea 14732; KEGG R01068.
- D-glyceraldehyde 3-phosphate ⇌ glycerone phosphate in the system. triose phosphate isomerase;D-glyceraldehyde-3-phosphate aldose-ketose-isomerase;triosephosphate isomerase;triose-phosphate isomerase (EC 5.3.1.1), encoded by MSP_RS06865 [WP_011406952.1] or tpiA [WP_011406953.1]. Rhea 18588; KEGG R01015.
- ribose-5-phosphate ⇌ D-ribulose 5-phosphate in the system. ribose-5-phosphate isomerase;ribose-5-phosphate isomerase A;ribose 5-phosphate isomerase (EC 5.3.1.6), encoded by WP_048059870.1. Rhea 14660; KEGG R01056.
- ATP + 3-phospho-D-glycerate ⇌ ADP + 3-phospho-D-glyceroyl-phosphate in the system. phosphoglycerate kinase;3-phosphoglycerate kinase (EC 2.7.2.3), encoded by MSP_RS06865 [WP_011406952.1]. Rhea 14804; KEGG R01512.

Genes: MSP_RS00450, WP_048059870.1, MSP_RS06865, tpiA

Subsystem: Calvin-Benson-Bassham cycle